Model Exported from COBRA Toolbox (emilpaulitz/PCM): MetaCyc:GDP-alpha-D-glucose biosynthesis
Organism: an organism or community that the file does not name
3 reactions and 14 genes.

1. ATP:D-glucose 6-phosphotransferase, EC 2.7.1.1, 2.7.1.2
   Adenosine 5-triphosphate + Glucose + H+, proton -> Adenosine 5-diphosphate + D-Glucose 6-phosphate  (chloroplast)
   Genes: LOC107790581 or LOC107816110

2. alpha-D-glucose 1,6-phosphomutase, EC 5.4.2.2
   2 H+, proton + Glucose 1-phosphate <-> D-Glucose 6-phosphate  (chloroplast)
   Genes: LOC107761864 or LOC107782098 or lcl_NW_015874859.1_prot_XP_016435641.1_31580 or lcl_NW_015908324.1_prot_XP_016458416.1_52050 or lcl_NW_015908324.1_prot_XP_016458417.1_52047 or lcl_NW_015908324.1_prot_XP_016458418.1_52049 or lcl_NW_015908324.1_prot_XP_016458419.1_52046 or lcl_NW_015908324.1_prot_XP_016458420.1_52048

3. Phosphoglucomutase, EC 5.4.2.2
   beta-D-glucose 6-phosphate <-> Glucose 1-phosphate  (chloroplast)
   Genes: LOC107761864 or LOC107782098 or lcl_NW_015792992.1_prot_XP_016515298.1_2690 or lcl_NW_015874859.1_prot_XP_016435641.1_31580 or lcl_NW_015907411.1_prot_XP_016457547.1_51260 or lcl_NW_015908324.1_prot_XP_016458416.1_52050 or lcl_NW_015908324.1_prot_XP_016458417.1_52047 or lcl_NW_015908324.1_prot_XP_016458418.1_52049 or lcl_NW_015908324.1_prot_XP_016458419.1_52046 or lcl_NW_015908324.1_prot_XP_016458420.1_52048 or lcl_NW_015923849.1_prot_XP_016472342.1_64585 or lcl_NW_015929017.1_prot_XP_016476419.1_68251